Histidine metabolism in Streptococcus agalactiae GB00919
Subsystem of AGORA2 Streptococcus agalactiae GB00919, a genome-scale metabolic model of Streptococcus agalactiae GB00919, version 2.01. It holds 13 reactions and 5 genes.

- ATP + 5-Phospho-alpha-D-ribose 1-diphosphate → Diphosphate + 1-(5-Phosphoribosyl)-ATP in the cytosol. ATP phosphoribosyltransferase (EC 2.4.2.17), no gene assigned.
- H2O + 1-(5-Phosphoribosyl)-ATP → H+ + Diphosphate + 1-(5-Phosphoribosyl)-AMP in the cytosol. phosphoribosyl-ATP pyrophosphatase (EC 3.6.1.31), no gene assigned.
- H2O + 1-(5-Phosphoribosyl)-AMP → 1-(5-Phosphoribosyl)-5-[(5-phosphoribosylamino)methylideneamino]imidazole-4-carboxamide in the cytosol. phosphoribosyl-AMP cyclohydrolase (EC 3.5.4.19), no gene assigned.
- 1-(5-Phosphoribosyl)-5-[(5-phosphoribosylamino)methylideneamino]imidazole-4-carboxamide ⇌ 5-[(5-phospho-1-deoxyribulos-1-ylamino)methylideneamino]-1-(5-phosphoribosyl)imidazole-4-carboxamide in the cytosol. 1-(5-phosphoribosyl)-5-[(5-phosphoribosylamino)methylideneamino)imidazole-4-carboxamide isomerase (EC 5.3.1.16), no gene assigned.
- L-glutamine + 5-[(5-phospho-1-deoxyribulos-1-ylamino)methylideneamino]-1-(5-phosphoribosyl)imidazole-4-carboxamide → 5-Amino-1-(5-Phospho-D-ribosyl)imidazole-4-carboxamide + D-erythro-1-(Imidazol-4-yl)glycerol 3-phosphate + L-glutamate + H+ in the cytosol. Imidazole-glycerol-3-phosphate synthase (EC 2.4.2.-), no gene assigned.
- D-erythro-1-(Imidazol-4-yl)glycerol 3-phosphate → H2O + 3-(Imidazol-4-yl)-2-oxopropyl phosphate in the cytosol. imidazoleglycerol-phosphate dehydratase (EC 4.2.1.19), no gene assigned.
- 2-Oxoglutarate + L-Histidinol phosphate ⇌ L-glutamate + 3-(Imidazol-4-yl)-2-oxopropyl phosphate in the cytosol. Histidinol-phosphate aminotransferase (EC 2.6.1.9), no gene assigned.
- N-Formimidoyl-L-glutamate + H2O + H+ → Formamide + L-glutamate in the cytosol. formimidoylglutamase (EC 3.5.3.8), encoded by SAG0358_RS0110110.
- H2O + L-Histidinol phosphate → L-Histidinol + phosphate in the cytosol. histidinol-phosphatase (EC 3.1.3.15), no gene assigned.
- H2O + L-Histidinol + 2 NAD+ → 3 H+ + L-histidine + 2 NADH in the cytosol. histidinol dehydrogenase (EC 1.1.1.23), no gene assigned.
- H+ + L-histidine → CO2 + Histamine in the cytosol. Histidine Decarboxylase (EC 4.1.1.22, 4.1.1.28), encoded by SAG0358_RS0100815 or WP_000019267.1.
- H2O + imidazole-4-acetaldehyde + NAD+ → 2 H+ + imidazol-4-ylacetate + NADH in the cytosol. Imidazole Acetaldeyde Dehydrogenase (EC 1.2.1.3), encoded by WP_000323650.1.
- H2O + N-Formyl-L-aspartate ⇌ L-aspartate + Formate in the cytosol. N-Formyl-L-aspartate amidohydrolase, encoded by SAG0358_RS0109460.

Genes: SAG0358_RS0110110, SAG0358_RS0100815, WP_000019267.1, WP_000323650.1, SAG0358_RS0109460